AGORA2 Escherichia coli DEC4C: Transport, periplasmatic (part 5 of 6)
Organism: Escherichia coli DEC4C
1124 reactions.

- Menaquinone 8 [extracellular space] <=> Menaquinone 8 [periplasm]. Menaquinone 8 diffusion extracellular to periplasm, no gene assigned.
- Mn2+ [extracellular space] <=> Mn2+ [periplasm]. Mn2+ diffusion extracellular to periplasm, no gene assigned.
- H+ [periplasm] + Mn2+ [periplasm] => H+ [cytosol] + Mn2+ [cytosol]. manganese transport in via proton symport, periplasmatic, no gene assigned.
- D-Mannitol [extracellular space] <=> D-Mannitol [periplasm]. D-Mannitol diffusion extracellular to periplasm, no gene assigned.
- D-Mannitol [periplasm] + Phosphoenolpyruvate [cytosol] => D-Mannitol 1-phosphate [cytosol] + Pyruvate [cytosol]. mannitol transport via PEP:Pyr PTS, periplasmatic, no gene assigned.
- 3-(n-Morpholino)Propanesulfonic Acid [extracellular space] <=> 3-(n-Morpholino)Propanesulfonic Acid [periplasm]. 3-(n-Morpholino)Propanesulfonic Acid diffusion extracellular to periplasm, no gene assigned.
- ATP [cytosol] + H2O [cytosol] + 3-(n-Morpholino)Propanesulfonic Acid [periplasm] => ADP [cytosol] + H+ [cytosol] + 3-(n-Morpholino)Propanesulfonic Acid [cytosol] + phosphate [cytosol]. MOPS transport via ABC system, periplasmatic, no gene assigned.
- Menaquinone 7 [cytosol] => Menaquinone 7 [periplasm]. Menaquinone 7 secretion, periplasmatic, no gene assigned.
- Menaquinone 7 [extracellular space] <=> Menaquinone 7 [periplasm]. Menaquinone 7 diffusion extracellular to periplasm, no gene assigned.
- Morphine 3-Glucuronide [extracellular space] <=> Morphine 3-Glucuronide [periplasm]. Morphine 3-Glucuronide diffusion extracellular to periplasm, no gene assigned.
- H+ [periplasm] + Morphine 3-Glucuronide [periplasm] => H+ [cytosol] + Morphine 3-Glucuronide [cytosol]. Glucuronate transport in via proton symport Morphine 3-Glucuronide, periplasmatic, no gene assigned.
- Morphine 6-Glucuronide [extracellular space] <=> Morphine 6-Glucuronide [periplasm]. Morphine 6-Glucuronide diffusion extracellular to periplasm, no gene assigned.
- H+ [periplasm] + Morphine 6-Glucuronide [periplasm] => H+ [cytosol] + Morphine 6-Glucuronide [cytosol]. Glucuronate transport in via proton symport Morphine 6-Glucuronide, periplasmatic, no gene assigned.
- Morphine [cytosol] => Morphine [periplasm]. beta-glucuronidase reaction product export Morphine, periplasmatic, no gene assigned.
- Morphine [extracellular space] <=> Morphine [periplasm]. Morphine diffusion extracellular to periplasm, no gene assigned.
- methanesulfonate [extracellular space] <=> methanesulfonate [periplasm]. methanesulfonate diffusion extracellular to periplasm, no gene assigned.
- ATP [cytosol] + H2O [cytosol] + methanesulfonate [periplasm] => ADP [cytosol] + H+ [cytosol] + methanesulfonate [cytosol] + phosphate [cytosol]. methanesulfonate transport via ABC system (periplasm), periplasmatic, no gene assigned.
- 5-Methyltetrahydrofolate [cytosol] => 5-Methyltetrahydrofolate [periplasm]. Transport of Thf, Extracellular , periplasmatic, no gene assigned.
- Metronidazole Beta-D-Glucuronide [extracellular space] <=> Metronidazole Beta-D-Glucuronide [periplasm]. Metronidazole Beta-D-Glucuronide diffusion extracellular to periplasm, no gene assigned.
- H+ [periplasm] + Metronidazole Beta-D-Glucuronide [periplasm] => H+ [cytosol] + Metronidazole Beta-D-Glucuronide [cytosol]. Glucuronate transport in via proton symport Metronidazole Beta-D-Glucuronide, periplasmatic, no gene assigned.
- Metronidazole [cytosol] => Metronidazole [periplasm]. beta-glucuronidase reaction product export Metronidazole, periplasmatic, no gene assigned.
- Metronidazole [extracellular space] <=> Metronidazole [periplasm]. Metronidazole diffusion extracellular to periplasm, no gene assigned.
- Sodium [extracellular space] <=> Sodium [periplasm]. Sodium diffusion extracellular to periplasm, no gene assigned.
- H+ [cytosol] + Nicotinate [cytosol] <=> H+ [periplasm] + Nicotinate [periplasm]. Nicotinic acid transport by proton symport reversible, periplasmatic, no gene assigned.
- Nicotinate [extracellular space] <=> Nicotinate [periplasm]. Nicotinate diffusion extracellular to periplasm, no gene assigned.
- H+ [periplasm] + Sodium [cytosol] <=> H+ [cytosol] + Sodium [periplasm]. Sodium Proton Antiporter (H:Na Is 1:1), periplasmatic, no gene assigned.
- H+ [cytosol] + Nicotinamide [cytosol] <=> H+ [periplasm] + Nicotinamide [periplasm]. Nicotinamide transport by proton symport reversible, periplasmatic, no gene assigned.
- Nicotinamide [extracellular space] <=> Nicotinamide [periplasm]. Nicotinamide diffusion extracellular to periplasm, no gene assigned.
- Nitrosochloramphenicol [extracellular space] <=> Nitrosochloramphenicol [periplasm]. Nitrosochloramphenicol diffusion extracellular to periplasm, no gene assigned.
- Ammonium [periplasm] <=> Ammonium [cytosol]. Transport of Ammonium ion, periplasmatic, no gene assigned.
- Ammonium [extracellular space] <=> Ammonium [periplasm]. Ammonium diffusion extracellular to periplasm, no gene assigned.
- NMN [extracellular space] <=> NMN [periplasm]. NMN diffusion extracellular to periplasm, no gene assigned.
- NMN [periplasm] => NMN [cytosol]. NMN permease, periplasmatic, no gene assigned.
- Nitrite [extracellular space] <=> Nitrite [periplasm]. Nitrite diffusion extracellular to periplasm, no gene assigned.
- H+ [periplasm] + Nitrite [periplasm] => H+ [cytosol] + Nitrite [cytosol]. nitrite transport in via proton symport, irreversible, periplasmatic, no gene assigned.
- Nitrate [extracellular space] <=> Nitrate [periplasm]. Nitrate diffusion extracellular to periplasm, no gene assigned.
- ATP [cytosol] + H2O [cytosol] + Nitrate [periplasm] => ADP [cytosol] + H+ [cytosol] + Nitrate [cytosol] + phosphate [cytosol]. nitrate transport via ABC system, periplasmatic (EC 3.6.3.26), no gene assigned.
- H+ [periplasm] + Nitrate [periplasm] => H+ [cytosol] + Nitrate [cytosol]. nitrate transport in via proton symport, periplasmatic, no gene assigned.
- Nisoldipine (M5) Glucuronide [extracellular space] <=> Nisoldipine (M5) Glucuronide [periplasm]. Nisoldipine (M5) Glucuronide diffusion extracellular to periplasm, no gene assigned.
- H+ [periplasm] + Nisoldipine (M5) Glucuronide [periplasm] => H+ [cytosol] + Nisoldipine (M5) Glucuronide [cytosol]. Glucuronate transport in via proton symport Nisoldipine (M5) Glucuronide, periplasmatic, no gene assigned.
- Nisoldipine (M5) [cytosol] => Nisoldipine (M5) [periplasm]. beta-glucuronidase reaction product export Nisoldipine (M5), periplasmatic, no gene assigned.
- Nisoldipine (M5) [extracellular space] <=> Nisoldipine (M5) [periplasm]. Nisoldipine (M5) diffusion extracellular to periplasm, no gene assigned.
- Norverapamil Glucuronide [extracellular space] <=> Norverapamil Glucuronide [periplasm]. Norverapamil Glucuronide diffusion extracellular to periplasm, no gene assigned.
- H+ [periplasm] + Norverapamil Glucuronide [periplasm] => H+ [cytosol] + Norverapamil Glucuronide [cytosol]. Glucuronate transport in via proton symport Norverapamil Glucuronide, periplasmatic, no gene assigned.
- Norverapamil [extracellular space] <=> Norverapamil [periplasm]. Norverapamil diffusion extracellular to periplasm, no gene assigned.
- Nitrazepam, Benzalin, Neozepam [extracellular space] <=> Nitrazepam, Benzalin, Neozepam [periplasm]. Nitrazepam, Benzalin, Neozepam diffusion extracellular to periplasm, no gene assigned.
- N-Hydroxylated Phenacetin Glucuronide [extracellular space] <=> N-Hydroxylated Phenacetin Glucuronide [periplasm]. N-Hydroxylated Phenacetin Glucuronide diffusion extracellular to periplasm, no gene assigned.
- N-Hydroxylated Phenacetin Glucuronide [periplasm] + H+ [periplasm] => N-Hydroxylated Phenacetin Glucuronide [cytosol] + H+ [cytosol]. Glucuronate transport in via proton symport N-Hydroxylated Phenacetin Glucuronide, periplasmatic, no gene assigned.
- N-Hydroxylated Phenacetin [cytosol] => N-Hydroxylated Phenacetin [periplasm]. beta-glucuronidase reaction product export N-Hydroxylated Phenacetin, periplasmatic, no gene assigned.
- N-Hydroxylated Phenacetin [extracellular space] <=> N-Hydroxylated Phenacetin [periplasm]. N-Hydroxylated Phenacetin diffusion extracellular to periplasm, no gene assigned.
- O2 [periplasm] => O2 [cytosol]. O2 transport in via diffusion, periplasmatic, no gene assigned.
- O2 [extracellular space] <=> O2 [periplasm]. O2 diffusion extracellular to periplasm, no gene assigned.
- octadecanoate (n-C18:0) [extracellular space] <=> octadecanoate (n-C18:0) [periplasm]. octadecanoate (n-C18:0) diffusion extracellular to periplasm, no gene assigned.
- H+ [periplasm] + octadecanoate (n-C18:0) [periplasm] => H+ [cytosol] + octadecanoate (n-C18:0) [cytosol]. Octadecanoate transport via proton symport, periplasmatic, no gene assigned.
- O-Desmethylepigalantamine Glucuronide [extracellular space] <=> O-Desmethylepigalantamine Glucuronide [periplasm]. O-Desmethylepigalantamine Glucuronide diffusion extracellular to periplasm, no gene assigned.
- H+ [periplasm] + O-Desmethylepigalantamine Glucuronide [periplasm] => H+ [cytosol] + O-Desmethylepigalantamine Glucuronide [cytosol]. Glucuronate transport in via proton symport O-Desmethylepigalantamine Glucuronide, periplasmatic, no gene assigned.
- O-Desmethylepigalantamine [cytosol] => O-Desmethylepigalantamine [periplasm]. beta-glucuronidase reaction product export O-Desmethylepigalantamine, periplasmatic, no gene assigned.
- O-Desmethylepigalantamine [extracellular space] <=> O-Desmethylepigalantamine [periplasm]. O-Desmethylepigalantamine diffusion extracellular to periplasm, no gene assigned.
- O-Desmethylgalantamine Glucuronide [extracellular space] <=> O-Desmethylgalantamine Glucuronide [periplasm]. O-Desmethylgalantamine Glucuronide diffusion extracellular to periplasm, no gene assigned.
- H+ [periplasm] + O-Desmethylgalantamine Glucuronide [periplasm] => H+ [cytosol] + O-Desmethylgalantamine Glucuronide [cytosol]. Glucuronate transport in via proton symport O-Desmethylgalantamine Glucuronide, periplasmatic, no gene assigned.
- O-Desmethylgalantamine [cytosol] => O-Desmethylgalantamine [periplasm]. beta-glucuronidase reaction product export O-Desmethylgalantamine, periplasmatic, no gene assigned.
- O-Desmethylgalantamine [extracellular space] <=> O-Desmethylgalantamine [periplasm]. O-Desmethylgalantamine diffusion extracellular to periplasm, no gene assigned.
- Etravarine Monohydroxylated Glucuronide (M7) [extracellular space] <=> Etravarine Monohydroxylated Glucuronide (M7) [periplasm]. Etravarine Monohydroxylated Glucuronide (M7) diffusion extracellular to periplasm, no gene assigned.
- H+ [periplasm] + Etravarine Monohydroxylated Glucuronide (M7) [periplasm] => H+ [cytosol] + Etravarine Monohydroxylated Glucuronide (M7) [cytosol]. Glucuronate transport in via proton symport Etravarine Monohydroxylated Glucuronide (M7), periplasmatic, no gene assigned.
- Etravarine Monohydroxylated (M1, M2, M3) [cytosol] => Etravarine Monohydroxylated (M1, M2, M3) [periplasm]. beta-glucuronidase reaction product export Etravarine Monohydroxylated (M1  M2  M3), periplasmatic, no gene assigned.
- Etravarine Monohydroxylated (M1, M2, M3) [extracellular space] <=> Etravarine Monohydroxylated (M1, M2, M3) [periplasm]. Etravarine Monohydroxylated (M1, M2, M3) diffusion extracellular to periplasm, no gene assigned.
- Phenobarbital O-Glucuronide [extracellular space] <=> Phenobarbital O-Glucuronide [periplasm]. Phenobarbital O-Glucuronide diffusion extracellular to periplasm, no gene assigned.
- H+ [periplasm] + Phenobarbital O-Glucuronide [periplasm] => H+ [cytosol] + Phenobarbital O-Glucuronide [cytosol]. Glucuronate transport in via proton symport Phenobarbital O-Glucuronide, periplasmatic, no gene assigned.
- P-Hydroxyphenobarbital [cytosol] => P-Hydroxyphenobarbital [periplasm]. beta-glucuronidase reaction product export P-Hydroxyphenobarbital, periplasmatic, no gene assigned.
- P-Hydroxyphenobarbital [extracellular space] <=> P-Hydroxyphenobarbital [periplasm]. P-Hydroxyphenobarbital diffusion extracellular to periplasm, no gene assigned.
- oxalate(2-) [cytosol] => oxalate(2-) [periplasm]. Oxalate secretion by diffusion, periplasmatic, no gene assigned.
- oxalate(2-) [extracellular space] <=> oxalate(2-) [periplasm]. oxalate(2-) diffusion extracellular to periplasm, no gene assigned.
- phenylacetate [extracellular space] <=> phenylacetate [periplasm]. phenylacetate diffusion extracellular to periplasm, no gene assigned.
- H+ [periplasm] + phenylacetate [periplasm] <=> H+ [cytosol] + phenylacetate [cytosol]. phenylacetate transport in via proton symporter, periplasmatic, no gene assigned.
- Lead [extracellular space] <=> Lead [periplasm]. Lead diffusion extracellular to periplasm, no gene assigned.
- ATP [cytosol] + H2O [cytosol] + Lead [cytosol] => ADP [cytosol] + H+ [cytosol] + Lead [periplasm] + phosphate [cytosol]. Lead (Pb+2) ABC transporter, periplasmatic, no gene assigned.
- Protoheme [extracellular space] <=> Protoheme [periplasm]. Protoheme diffusion extracellular to periplasm, no gene assigned.
- ATP [cytosol] + H2O [cytosol] + Protoheme [periplasm] => ADP [cytosol] + H+ [cytosol] + Protoheme [cytosol] + phosphate [cytosol]. Heme transport via ABC system, periplasmatic, no gene assigned.
- L-phenylalanine [extracellular space] <=> L-phenylalanine [periplasm]. L-phenylalanine diffusion extracellular to periplasm, no gene assigned.
- H+ [periplasm] + L-phenylalanine [periplasm] <=> H+ [cytosol] + L-phenylalanine [cytosol]. L-phenylalanine reversible transport via proton symport, periplasmatic, no gene assigned.
- 3-(3-Hydroxyphenyl)Propionate Glucuronide [extracellular space] <=> 3-(3-Hydroxyphenyl)Propionate Glucuronide [periplasm]. 3-(3-Hydroxyphenyl)Propionate Glucuronide diffusion extracellular to periplasm, no gene assigned.
- H+ [periplasm] + 3-(3-Hydroxyphenyl)Propionate Glucuronide [periplasm] => H+ [cytosol] + 3-(3-Hydroxyphenyl)Propionate Glucuronide [cytosol]. Glucuronate transport in via proton symport 3-(3-Hydroxyphenyl)Propionate Glucuronide, periplasmatic, no gene assigned.
- p-hydroxyphenylpropionic acid [cytosol] => p-hydroxyphenylpropionic acid [periplasm]. beta-glucuronidase reaction product export 3-(3-hydroxyphenyl)propionate, periplasmatic, no gene assigned.
- p-hydroxyphenylpropionic acid [extracellular space] <=> p-hydroxyphenylpropionic acid [periplasm]. p-hydroxyphenylpropionic acid diffusion extracellular to periplasm, no gene assigned.
- Phenacetin Glucuronide [extracellular space] <=> Phenacetin Glucuronide [periplasm]. Phenacetin Glucuronide diffusion extracellular to periplasm, no gene assigned.
- H+ [periplasm] + Phenacetin Glucuronide [periplasm] => H+ [cytosol] + Phenacetin Glucuronide [cytosol]. Glucuronate transport in via proton symport Phenacetin Glucuronide, periplasmatic, no gene assigned.
- ATP [cytosol] + H2O [cytosol] + phosphate [periplasm] => ADP [cytosol] + H+ [cytosol] + 2 phosphate [cytosol]. phosphate transport via ABC system, periplasmatic, no gene assigned.
- H+ [periplasm] + phosphate [periplasm] <=> H+ [cytosol] + phosphate [cytosol]. Transport of Orthophosphate, periplasmatic, no gene assigned.
- phosphate [extracellular space] <=> phosphate [periplasm]. hydrogenphosphate diffusion extracellular to periplasm, no gene assigned.
- (R)-Pantothenate [extracellular space] <=> (R)-Pantothenate [periplasm]. (R)-Pantothenate diffusion extracellular to periplasm, no gene assigned.
- Sodium [periplasm] + (R)-Pantothenate [periplasm] => Sodium [cytosol] + (R)-Pantothenate [cytosol]. Pantothenate sodium symporter, periplasmatic, no gene assigned.
- H+ [cytosol] + Propionate [cytosol] <=> H+ [periplasm] + Propionate [periplasm]. Propionate transport via proton symport reversible, periplasmatic, no gene assigned.
- Propionate [extracellular space] <=> Propionate [periplasm]. propionate diffusion extracellular to periplasm, no gene assigned.
- Diphosphate [cytosol] => Diphosphate [periplasm]. Diphosphate exporter, periplasmatic, no gene assigned.
- Diphosphate [extracellular space] <=> Diphosphate [periplasm]. Diphosphate diffusion extracellular to periplasm, no gene assigned.
- Phenylpropanoate [extracellular space] <=> Phenylpropanoate [periplasm]. Phenylpropanoate diffusion extracellular to periplasm, no gene assigned.
- H+ [periplasm] + Phenylpropanoate [periplasm] <=> H+ [cytosol] + Phenylpropanoate [cytosol]. 3-phenylpropionate transport via proton symport, reversible, periplasmatic, no gene assigned.
- Probenecid Acyl Beta-D-Glucuronide [extracellular space] <=> Probenecid Acyl Beta-D-Glucuronide [periplasm]. Probenecid Acyl Beta-D-Glucuronide diffusion extracellular to periplasm, no gene assigned.
- H+ [periplasm] + Probenecid Acyl Beta-D-Glucuronide [periplasm] => H+ [cytosol] + Probenecid Acyl Beta-D-Glucuronide [cytosol]. Glucuronate transport in via proton symport Probenecid Acyl Beta-D-Glucuronide, periplasmatic, no gene assigned.
- Probenecid [cytosol] => Probenecid [periplasm]. beta-glucuronidase reaction product export Probenecid, periplasmatic, no gene assigned.
- Probenecid [extracellular space] <=> Probenecid [periplasm]. Probenecid diffusion extracellular to periplasm, no gene assigned.
- Prontosil Glucuronide [extracellular space] <=> Prontosil Glucuronide [periplasm]. Prontosil Glucuronide diffusion extracellular to periplasm, no gene assigned.
- H+ [periplasm] + Prontosil Glucuronide [periplasm] => H+ [cytosol] + Prontosil Glucuronide [cytosol]. Glucuronate transport in via proton symport Prontosil Glucuronide, periplasmatic, no gene assigned.
- Prontosil [cytosol] => Prontosil [periplasm]. beta-glucuronidase reaction product export Prontosil, periplasmatic, no gene assigned.
- Prontosil [extracellular space] <=> Prontosil [periplasm]. Prontosil diffusion extracellular to periplasm, no gene assigned.
- Propranolol Glucuronide [extracellular space] <=> Propranolol Glucuronide [periplasm]. Propranolol Glucuronide diffusion extracellular to periplasm, no gene assigned.
- H+ [periplasm] + Propranolol Glucuronide [periplasm] => H+ [cytosol] + Propranolol Glucuronide [cytosol]. Glucuronate transport in via proton symport Propranolol Glucuronide, periplasmatic, no gene assigned.
- Propranolol [cytosol] => Propranolol [periplasm]. beta-glucuronidase reaction product export Propranolol, periplasmatic, no gene assigned.
- Propranolol [extracellular space] <=> Propranolol [periplasm]. Propranolol diffusion extracellular to periplasm, no gene assigned.
- L-proline [extracellular space] <=> L-proline [periplasm]. L-proline diffusion extracellular to periplasm, no gene assigned.
- L-proline [periplasm] <=> L-proline [cytosol]. Transport of Proline via Pat4, periplasmatic, no gene assigned.
- ATP [cytosol] + H2O [cytosol] + L-proline [periplasm] => ADP [cytosol] + H+ [cytosol] + phosphate [cytosol] + L-proline [cytosol]. L-proline transport via ABC system, periplasmatic, no gene assigned.
- H+ [periplasm] + L-proline [periplasm] => H+ [cytosol] + L-proline [cytosol]. L proline transport in via proton symport, periplasmatic, no gene assigned.
- Sodium [periplasm] + L-proline [periplasm] => Sodium [cytosol] + L-proline [cytosol]. Na+/Proline-L Symporter, periplasmatic, no gene assigned.
- Paroxetine Mii Glucuronide [extracellular space] <=> Paroxetine Mii Glucuronide [periplasm]. Paroxetine Mii Glucuronide diffusion extracellular to periplasm, no gene assigned.
- H+ [periplasm] + Paroxetine Mii Glucuronide [periplasm] => H+ [cytosol] + Paroxetine Mii Glucuronide [cytosol]. Glucuronate transport in via proton symport Paroxetine Mii Glucuronide, periplasmatic, no gene assigned.
- Paroxetine Mii [cytosol] => Paroxetine Mii [periplasm]. beta-glucuronidase reaction product export Paroxetine Mii, periplasmatic, no gene assigned.
- Paroxetine Mii [extracellular space] <=> Paroxetine Mii [periplasm]. Paroxetine Mii diffusion extracellular to periplasm, no gene assigned.
- Paroxetine Mi Glucuronide [extracellular space] <=> Paroxetine Mi Glucuronide [periplasm]. Paroxetine Mi Glucuronide diffusion extracellular to periplasm, no gene assigned.
- H+ [periplasm] + Paroxetine Mi Glucuronide [periplasm] => H+ [cytosol] + Paroxetine Mi Glucuronide [cytosol]. Glucuronate transport in via proton symport Paroxetine Mi Glucuronide, periplasmatic, no gene assigned.
- Paroxetine Mi [cytosol] => Paroxetine Mi [periplasm]. beta-glucuronidase reaction product export Paroxetine Mi, periplasmatic, no gene assigned.
- Paroxetine Mi [extracellular space] <=> Paroxetine Mi [periplasm]. Paroxetine Mi diffusion extracellular to periplasm, no gene assigned.
- pitavastatin-glucuronide [extracellular space] <=> pitavastatin-glucuronide [periplasm]. pitavastatin-glucuronide diffusion extracellular to periplasm, no gene assigned.
- H+ [periplasm] + pitavastatin-glucuronide [periplasm] => H+ [cytosol] + pitavastatin-glucuronide [cytosol]. Glucuronate transport in via proton symport pitavastatin-glucuronide, periplasmatic, no gene assigned.
- pitavastatin [cytosol] => pitavastatin [periplasm]. beta-glucuronidase reaction product export pitavastatin, periplasmatic, no gene assigned.
- pitavastatin [extracellular space] <=> pitavastatin [periplasm]. pitavastatin diffusion extracellular to periplasm, no gene assigned.
- pravastatin glucuronide [extracellular space] <=> pravastatin glucuronide [periplasm]. pravastatin glucuronide diffusion extracellular to periplasm, no gene assigned.
- H+ [periplasm] + pravastatin glucuronide [periplasm] => H+ [cytosol] + pravastatin glucuronide [cytosol]. Glucuronate transport in via proton symport pravastatin glucuronide, periplasmatic, no gene assigned.
- pravastatin [cytosol] => pravastatin [periplasm]. beta-glucuronidase reaction product export pravastatin, periplasmatic, no gene assigned.
- pravastatin [extracellular space] <=> pravastatin [periplasm]. pravastatin diffusion extracellular to periplasm, no gene assigned.
- Pyridoxamine [extracellular space] <=> Pyridoxamine [periplasm]. Pyridoxamine diffusion extracellular to periplasm, no gene assigned.
- ATP [cytosol] + H2O [cytosol] + Pyridoxamine [periplasm] => ADP [cytosol] + H+ [cytosol] + phosphate [cytosol] + Pyridoxamine [cytosol]. Pyridoxamine transport via ECF transporter, periplasmatic, no gene assigned.
- Pyridoxine [extracellular space] <=> Pyridoxine [periplasm]. Pyridoxine diffusion extracellular to periplasm, no gene assigned.
- ATP [cytosol] + H2O [cytosol] + Pyridoxine [periplasm] => ADP [cytosol] + H+ [cytosol] + phosphate [cytosol] + Pyridoxine [cytosol]. Pyridoxine transport via ECF transporter, periplasmatic, no gene assigned.
- Pyridoxal [extracellular space] <=> Pyridoxal [periplasm]. Pyridoxal diffusion extracellular to periplasm, no gene assigned.
- ATP [cytosol] + H2O [cytosol] + Pyridoxal [periplasm] => ADP [cytosol] + H+ [cytosol] + phosphate [cytosol] + Pyridoxal [cytosol]. Pyridoxal transport via ECF transporter, periplasmatic, no gene assigned.
- Ubiquinone-8 [extracellular space] <=> Ubiquinone-8 [periplasm]. Ubiquinone-8 diffusion extracellular to periplasm, no gene assigned.
- Lactam N-Glucuronide Of R406 [extracellular space] <=> Lactam N-Glucuronide Of R406 [periplasm]. Lactam N-Glucuronide Of R406 diffusion extracellular to periplasm, no gene assigned.
- H+ [periplasm] + Lactam N-Glucuronide Of R406 [periplasm] => H+ [cytosol] + Lactam N-Glucuronide Of R406 [cytosol]. Glucuronate transport in via proton symport Lactam N-Glucuronide Of R406, periplasmatic, no gene assigned.
- R406 [cytosol] => R406 [periplasm]. beta-glucuronidase reaction product export R406, periplasmatic, no gene assigned.
- R406 [extracellular space] <=> R406 [periplasm]. R406 diffusion extracellular to periplasm, no gene assigned.
- Glucuronide R529 [extracellular space] <=> Glucuronide R529 [periplasm]. Glucuronide R529 diffusion extracellular to periplasm, no gene assigned.
- H+ [periplasm] + Glucuronide R529 [periplasm] => H+ [cytosol] + Glucuronide R529 [cytosol]. Glucuronate transport in via proton symport Glucuronide R529, periplasmatic, no gene assigned.
- R529 [cytosol] => R529 [periplasm]. beta-glucuronidase reaction product export R529, periplasmatic, no gene assigned.
- R529 [extracellular space] <=> R529 [periplasm]. R529 diffusion extracellular to periplasm, no gene assigned.
- R788 (Fostamatinib) [extracellular space] <=> R788 (Fostamatinib) [periplasm]. R788 (Fostamatinib) diffusion extracellular to periplasm, no gene assigned.
- regorafenib-N-ß-glucuronide [extracellular space] <=> regorafenib-N-ß-glucuronide [periplasm]. regorafenib-N-?î?Ö-glucuronide diffusion extracellular to periplasm, no gene assigned.
- H+ [periplasm] + regorafenib-N-ß-glucuronide [periplasm] => H+ [cytosol] + regorafenib-N-ß-glucuronide [cytosol]. Glucuronate transport in via proton symport regorafenib-glucuronide, periplasmatic, no gene assigned.
- Regorafenib [cytosol] => Regorafenib [periplasm]. beta-glucuronidase reaction product export regorafenib, periplasmatic, no gene assigned.
- Regorafenib [extracellular space] <=> Regorafenib [periplasm]. Regorafenib diffusion extracellular to periplasm, no gene assigned.
- Repaglinide Acyl-Beta-D-Glucuronide [extracellular space] <=> Repaglinide Acyl-Beta-D-Glucuronide [periplasm]. Repaglinide Acyl-Beta-D-Glucuronide diffusion extracellular to periplasm, no gene assigned.
- H+ [periplasm] + Repaglinide Acyl-Beta-D-Glucuronide [periplasm] => H+ [cytosol] + Repaglinide Acyl-Beta-D-Glucuronide [cytosol]. Glucuronate transport in via proton symport Repaglinide Acyl-Beta-D-Glucuronide, periplasmatic, no gene assigned.
- Repaglinide [cytosol] => Repaglinide [periplasm]. beta-glucuronidase reaction product export Repaglinide, periplasmatic, no gene assigned.
- Repaglinide [extracellular space] <=> Repaglinide [periplasm]. Repaglinide diffusion extracellular to periplasm, no gene assigned.
- Riboflavin [extracellular space] <=> Riboflavin [periplasm]. Riboflavin diffusion extracellular to periplasm, no gene assigned.
- H+ [periplasm] + Riboflavin [periplasm] <=> H+ [cytosol] + Riboflavin [cytosol]. riboflavin transport in via proton symport reversible, periplasmatic, no gene assigned.
- D-ribose [extracellular space] <=> D-ribose [periplasm]. D-ribose diffusion extracellular to periplasm, no gene assigned.
- ATP [cytosol] + H2O [cytosol] + D-ribose [periplasm] => ADP [cytosol] + H+ [cytosol] + phosphate [cytosol] + D-ribose [cytosol]. D-ribose transport via ABC system, periplasmatic (EC 3.6.3.17), no gene assigned.
- ATP [cytosol] + H2O [cytosol] + D-ribose [cytosol] => ADP [cytosol] + H+ [cytosol] + phosphate [cytosol] + D-ribose [periplasm]. D-ribose transport out via ABC system, periplasmatic, no gene assigned.
- SKF 104557 Carbamyl Glucuronide [extracellular space] <=> SKF 104557 Carbamyl Glucuronide [periplasm]. SKF 104557 Carbamyl Glucuronide diffusion extracellular to periplasm, no gene assigned.
- H+ [periplasm] + SKF 104557 Carbamyl Glucuronide [periplasm] => H+ [cytosol] + SKF 104557 Carbamyl Glucuronide [cytosol]. Glucuronate transport in via proton symport SKF 104557 Carbamyl Glucuronide, periplasmatic, no gene assigned.
- SKF 104557 (N-Despropyl Ropinirole) [cytosol] => SKF 104557 (N-Despropyl Ropinirole) [periplasm]. beta-glucuronidase reaction product export SKF 104557  (N-Despropyl Ropinirole), periplasmatic, no gene assigned.
- SKF 104557 (N-Despropyl Ropinirole) [extracellular space] <=> SKF 104557 (N-Despropyl Ropinirole) [periplasm]. SKF 104557  (N-Despropyl Ropinirole) diffusion extracellular to periplasm, no gene assigned.
- SKF 96990 Glucuronide [extracellular space] <=> SKF 96990 Glucuronide [periplasm]. SKF 96990 Glucuronide diffusion extracellular to periplasm, no gene assigned.
- H+ [periplasm] + SKF 96990 Glucuronide [periplasm] => H+ [cytosol] + SKF 96990 Glucuronide [cytosol]. Glucuronate transport in via proton symport SKF 96990 Glucuronide, periplasmatic, no gene assigned.
- SKF 96990 [cytosol] => SKF 96990 [periplasm]. beta-glucuronidase reaction product export SKF 96990, periplasmatic, no gene assigned.
- SKF 96990 [extracellular space] <=> SKF 96990 [periplasm]. SKF 96990 diffusion extracellular to periplasm, no gene assigned.
- SKF 89124 Glucuronide [extracellular space] <=> SKF 89124 Glucuronide [periplasm]. SKF 89124 Glucuronide diffusion extracellular to periplasm, no gene assigned.
- H+ [periplasm] + SKF 89124 Glucuronide [periplasm] => H+ [cytosol] + SKF 89124 Glucuronide [cytosol]. Glucuronate transport in via proton symport SKF 89124 Glucuronide, periplasmatic, no gene assigned.
- Hydroxy Ropinirole [cytosol] => Hydroxy Ropinirole [periplasm]. beta-glucuronidase reaction product export Hydroxy Ropinirole, periplasmatic, no gene assigned.
- Hydroxy Ropinirole [extracellular space] <=> Hydroxy Ropinirole [periplasm]. Hydroxy Ropinirole diffusion extracellular to periplasm, no gene assigned.
- rosuvastatin-glucuronide [extracellular space] <=> rosuvastatin-glucuronide [periplasm]. rosuvastatin-glucuronide diffusion extracellular to periplasm, no gene assigned.
- H+ [periplasm] + rosuvastatin-glucuronide [periplasm] => H+ [cytosol] + rosuvastatin-glucuronide [cytosol]. Glucuronate transport in via proton symport rosuvastatin-glucuronide, periplasmatic, no gene assigned.
- rosuvastatin [cytosol] => rosuvastatin [periplasm]. beta-glucuronidase reaction product export rosuvastatin, periplasmatic, no gene assigned.
- rosuvastatin [extracellular space] <=> rosuvastatin [periplasm]. rosuvastatin diffusion extracellular to periplasm, no gene assigned.
- R-6-Hydroxywarfarin Glucuronate [extracellular space] <=> R-6-Hydroxywarfarin Glucuronate [periplasm]. R-6-Hydroxywarfarin Glucuronate diffusion extracellular to periplasm, no gene assigned.
- R-6-Hydroxywarfarin Glucuronate [periplasm] + H+ [periplasm] => R-6-Hydroxywarfarin Glucuronate [cytosol] + H+ [cytosol]. Glucuronate transport in via proton symport R-6-Hydroxywarfarin Glucuronate, periplasmatic, no gene assigned.
- R-6-Hydroxywarfarin [cytosol] => R-6-Hydroxywarfarin [periplasm]. beta-glucuronidase reaction product export R-6-Hydroxywarfarin, periplasmatic, no gene assigned.
- R-6-Hydroxywarfarin [extracellular space] <=> R-6-Hydroxywarfarin [periplasm]. R-6-Hydroxywarfarin diffusion extracellular to periplasm, no gene assigned.
- R-7-Hydroxy Warfarin Glucuronate [extracellular space] <=> R-7-Hydroxy Warfarin Glucuronate [periplasm]. R-7-Hydroxy Warfarin Glucuronate diffusion extracellular to periplasm, no gene assigned.
- R-7-Hydroxy Warfarin Glucuronate [periplasm] + H+ [periplasm] => R-7-Hydroxy Warfarin Glucuronate [cytosol] + H+ [cytosol]. Glucuronate transport in via proton symport R-7-Hydroxy Warfarin Glucuronate, periplasmatic, no gene assigned.
- R-7-Hydroxywarfarin [cytosol] => R-7-Hydroxywarfarin [periplasm]. beta-glucuronidase reaction product export R-7-Hydroxywarfarin, periplasmatic, no gene assigned.
- R-7-Hydroxywarfarin [extracellular space] <=> R-7-Hydroxywarfarin [periplasm]. R-7-Hydroxywarfarin diffusion extracellular to periplasm, no gene assigned.
- R-8-Hydroxywarfarin Glucuronate [extracellular space] <=> R-8-Hydroxywarfarin Glucuronate [periplasm]. R-8-Hydroxywarfarin Glucuronate diffusion extracellular to periplasm, no gene assigned.
- R-8-Hydroxywarfarin Glucuronate [periplasm] + H+ [periplasm] => R-8-Hydroxywarfarin Glucuronate [cytosol] + H+ [cytosol]. Glucuronate transport in via proton symport R-8-Hydroxywarfarin Glucuronate, periplasmatic, no gene assigned.
- R-8-Hydroxywarfarin [cytosol] => R-8-Hydroxywarfarin [periplasm]. beta-glucuronidase reaction product export R-8-Hydroxywarfarin, periplasmatic, no gene assigned.
- R-8-Hydroxywarfarin [extracellular space] <=> R-8-Hydroxywarfarin [periplasm]. R-8-Hydroxywarfarin diffusion extracellular to periplasm, no gene assigned.
- Salicin [extracellular space] <=> Salicin [periplasm]. Salicin diffusion extracellular to periplasm, no gene assigned.
- Phosphoenolpyruvate [cytosol] + Salicin [periplasm] => Pyruvate [cytosol] + Salicin 6-phosphate [cytosol]. salicin transport via PEP:Pyr PTS, periplasmatic, no gene assigned.
- D-glucitol [extracellular space] <=> D-glucitol [periplasm]. D-glucitol diffusion extracellular to periplasm, no gene assigned.
- Phosphoenolpyruvate [cytosol] + D-glucitol [periplasm] => Pyruvate [cytosol] + D-Sorbitol 6-phosphate [cytosol]. D sorbitol transport via PEPPyr PTS, periplasmatic, no gene assigned.
- Sb-611855 (Intermediate Of M3) [cytosol] => Sb-611855 (Intermediate Of M3) [periplasm]. beta-glucuronidase reaction product export Sb-611855 (Intermediate Of M3), periplasmatic, no gene assigned.
- Sb-611855 (Intermediate Of M3) [extracellular space] <=> Sb-611855 (Intermediate Of M3) [periplasm]. Sb-611855 (Intermediate Of M3) diffusion extracellular to periplasm, no gene assigned.
- Sb_Y (Intermediate Of M4) [cytosol] => Sb_Y (Intermediate Of M4) [periplasm]. beta-glucuronidase reaction product export Sb_Y (Intermediate Of M4), periplasmatic, no gene assigned.
- Sb_Y (Intermediate Of M4) [extracellular space] <=> Sb_Y (Intermediate Of M4) [periplasm]. Sb_Y (Intermediate Of M4) diffusion extracellular to periplasm, no gene assigned.
- SCH 488128 [extracellular space] <=> SCH 488128 [periplasm]. SCH 488128 diffusion extracellular to periplasm, no gene assigned.
- H+ [periplasm] + SCH 488128 [periplasm] => H+ [cytosol] + SCH 488128 [cytosol]. Glucuronate transport in via proton symport SCH 488128, periplasmatic, no gene assigned.